One subsystem of EintestinalisATCC50506 (maureencarey/paradigm), a genome-scale metabolic model of an organism or community that the file does not name: 28 reactions and 8 genes.
The model file names no subsystems; reactions are grouped by the subsystem or pathway that their identifiers have in BiGG, VMH, KEGG or MetaCyc, so a group may be only a fragment of its pathway.

1. Glucosamine-1-phosphate N-acetyltransferase, EC 2.3.1.4, 2.3.1.157
   Acetyl-CoA + D-Glucosamine 1-phosphate => N-Acetyl-D-glucosamine 1-phosphate + CoA + H+  (cytoplasm)
   Genes: Eint_110560-t26_1-p1
   MetaNetX MNXR99841

2. UDP-N-acetylglucosamine diphosphorylase, EC 2.7.7.23
   N-Acetyl-D-glucosamine 1-phosphate + H+ + UTP => Diphosphate + UDP-N-acetyl-D-glucosamine  (cytoplasm)
   Genes: Eint_110560-t26_1-p1 or Eint_111680-t26_1-p1
   MetaNetX MNXR105033

3. Mannose-1-phosphate guanylyltransferase (GDP), EC 2.7.7.22
   GDP + H+ + D-Mannose 1-phosphate => GDP-D-mannose + Phosphate  (cytoplasm)
   Genes: Eint_110560-t26_1-p1
   Rhea 12905, 12906; KEGG R00883; MetaNetX MNXR101376

4. UTP-glucose-1-phosphate uridylyltransferase (irreversible), EC 2.7.7.64, 2.7.7.9
   D-Glucose 1-phosphate + H+ + UTP => Diphosphate + UDPglucose  (cytoplasm)
   Genes: Eint_030170-t26_1-p1 or Eint_110560-t26_1-p1
   Rhea 19892, 19889; KEGG R00289; MetaNetX MNXR100022

5. Alpha-D-glucose cytidylyltransferase, EC 2.7.7.33
   CTP + D-Glucose 1-phosphate + H+ => CDP-glucose + Diphosphate  (cytoplasm)
   Genes: Eint_110560-t26_1-p1
   KEGG R00956; MetaNetX MNXR99842

6. Glucose-1-phosphate thymidylyltransferase, EC 2.7.7.24
   DTTP + D-Glucose 1-phosphate + H+ => DTDPglucose + Diphosphate  (cytoplasm)
   Genes: Eint_110560-t26_1-p1
   Rhea 15228, 15226; KEGG R02328; MetaNetX MNXR99846

7. Phosphoglucosamine mutase, EC 5.4.2.10
   D-Glucosamine 1-phosphate => D-Glucosamine 6-phosphate  (cytoplasm)
   Genes: Eint_010530-t26_1-p1 or Eint_030250-t26_1-p1
   Rhea 23424, 23427; KEGG R02060; MetaNetX MNXR102526

8. Glutamine-fructose-6-phosphate transaminase, EC 2.6.1.16
   D-Fructose 6-phosphate + L-Glutamine => D-Glucosamine 6-phosphate + L-Glutamate  (cytoplasm)
   Genes: Eint_071240-t26_1-p1
   MetaNetX MNXR100107

9. Fatty-acid-CoA ligase (tetradecanoate transport via vectoral Co-A coupling)
   ATP [cytoplasm] + CoA [cytoplasm] + H+ [extracellular] + Tetradecanoate (n-C14:0) [extracellular] => AMP [cytoplasm] + H+ [cytoplasm] + Diphosphate [cytoplasm] + Tetradecanoyl-CoA (n-C14:0CoA) [cytoplasm]
   Genes: Eint_100850-t26_1-p1
   MetaNetX MNXR99147

10. Fatty-acid-CoA thioesterase (tetradecanoate), EC 3.1.2.2
   H2O + Tetradecanoyl-CoA (n-C14:0CoA) => CoA + H+ + Tetradecanoate (n-C14:0)  (cytoplasm)
   Genes: Eint_051580-t26_1-p1
   MetaNetX MNXR99129

11. Fatty-acid-CoA ligase (tetradecenoate transport via vectoral Co-A coupling)
   ATP [cytoplasm] + CoA [cytoplasm] + H+ [extracellular] + Tetradecenoate (n-C14:1) [extracellular] => AMP [cytoplasm] + H+ [cytoplasm] + Diphosphate [cytoplasm] + Tetradecenoyl-CoA (n-C14:1CoA) [cytoplasm]
   Genes: Eint_100850-t26_1-p1
   MetaNetX MNXR99149

12. Fatty-acid-CoA thioesterase (tetradecenoate)
   H2O + Tetradecenoyl-CoA (n-C14:1CoA) => CoA + H+ + Tetradecenoate (n-C14:1)  (cytoplasm)
   Genes: Eint_051580-t26_1-p1
   MetaNetX MNXR99130

13. Fatty-acid-CoA ligase (hexadecanoate transport via vectoral Co-A coupling)
   ATP [cytoplasm] + CoA [cytoplasm] + H+ [extracellular] + Hexadecanoate (n-C16:0) [extracellular] => AMP [cytoplasm] + H+ [cytoplasm] + Palmitoyl-CoA (n-C16:0CoA) [cytoplasm] + Diphosphate [cytoplasm]
   Genes: Eint_100850-t26_1-p1
   Rhea 51716, 51719; MetaNetX MNXR99155

14. Fatty-acid-CoA thioesterase (hexadecanoate), EC 3.1.2.22, 3.1.2.2
   H2O + Palmitoyl-CoA (n-C16:0CoA) => CoA + H+ + Hexadecanoate (n-C16:0)  (cytoplasm)
   Genes: Eint_051580-t26_1-p1
   Rhea 16645, 16647; KEGG R01274; MetaNetX MNXR99131

15. Fatty-acid-CoA ligase (octadecenoate transport via vectoral Co-A coupling)
   ATP [cytoplasm] + CoA [cytoplasm] + H+ [extracellular] + Octadecenoate (n-C18:1) [extracellular] => AMP [cytoplasm] + H+ [cytoplasm] + Octadecenoyl-CoA (n-C18:1CoA) [cytoplasm] + Diphosphate [cytoplasm]
   Genes: Eint_100850-t26_1-p1
   MetaNetX MNXR99173

16. Fatty-acid-CoA thioesterase (octadecenoate)
   H2O + Octadecenoyl-CoA (n-C18:1CoA) => CoA + H+ + Octadecenoate (n-C18:1)  (cytoplasm)
   Genes: Eint_051580-t26_1-p1
   MetaNetX MNXR99134

17. Fatty-acid-CoA ligase (hexanoate transport via vectoral Co-A coupling)
   ATP [cytoplasm] + CoA [cytoplasm] + H+ [extracellular] + Hexanoate (n-C6:0) [extracellular] => AMP [cytoplasm] + H+ [cytoplasm] + Hexanoyl-CoA (n-C6:0CoA) [cytoplasm] + Diphosphate [cytoplasm]
   Genes: Eint_100850-t26_1-p1
   MetaNetX MNXR99204

18. Fatty-acid-CoA thioesterase (hexanoate)
   H2O + Hexanoyl-CoA (n-C6:0CoA) => CoA + H+ + Hexanoate (n-C6:0)  (cytoplasm)
   Genes: Eint_051580-t26_1-p1
   MetaNetX MNXR99139

19. Fatty-acid-CoA ligase (decanoate transport via vectoral Co-A coupling)
   ATP [cytoplasm] + CoA [cytoplasm] + Decanoate (n-C10:0) [extracellular] + H+ [extracellular] => AMP [cytoplasm] + Decanoyl-CoA (n-C10:0CoA) [cytoplasm] + H+ [cytoplasm] + Diphosphate [cytoplasm]
   Genes: Eint_100850-t26_1-p1
   MetaNetX MNXR99142

20. Fatty-acid-CoA thioesterase (decanoate), EC 3.1.2.2
   Decanoyl-CoA (n-C10:0CoA) + H2O => CoA + Decanoate (n-C10:0) + H+  (cytoplasm)
   Genes: Eint_051580-t26_1-p1
   MetaNetX MNXR99127

21. Fatty-acid-CoA ligase (hexadecenoate transport via vectoral Co-A coupling)
   ATP [cytoplasm] + CoA [cytoplasm] + H+ [extracellular] + Hexadecenoate (n-C16:1) [extracellular] => AMP [cytoplasm] + H+ [cytoplasm] + Hexadecenoyl-CoA (n-C16:1CoA) [cytoplasm] + Diphosphate [cytoplasm]
   Genes: Eint_100850-t26_1-p1
   MetaNetX MNXR99158

22. Fatty-acid-CoA thioesterase (hexadecenoate)
   H2O + Hexadecenoyl-CoA (n-C16:1CoA) => CoA + H+ + Hexadecenoate (n-C16:1)  (cytoplasm)
   Genes: Eint_051580-t26_1-p1
   MetaNetX MNXR99132

23. Fatty-acid-CoA ligase (octadecanoate transport via vectoral Co-A coupling)
   ATP [cytoplasm] + CoA [cytoplasm] + H+ [extracellular] + Octadecanoate (n-C18:0) [extracellular] => AMP [cytoplasm] + H+ [cytoplasm] + Diphosphate [cytoplasm] + Stearoyl-CoA (n-C18:0CoA) [cytoplasm]
   Genes: Eint_100850-t26_1-p1
   Rhea 51720, 51721; MetaNetX MNXR99167

24. Fatty-acid-CoA thioesterase (octadecanoate), EC 3.1.2.2
   H2O + Stearoyl-CoA (n-C18:0CoA) => CoA + H+ + Octadecanoate (n-C18:0)  (cytoplasm)
   Genes: Eint_051580-t26_1-p1
   Rhea 30139, 30140; KEGG R08174; MetaNetX MNXR99133

25. Fatty-acid-CoA ligase (dodecanoate transport via vectoral Co-A coupling)
   ATP [cytoplasm] + CoA [cytoplasm] + Dodecanoate (n-C12:0) [extracellular] + H+ [extracellular] => AMP [cytoplasm] + Dodecanoyl-CoA (n-C12:0CoA) [cytoplasm] + H+ [cytoplasm] + Diphosphate [cytoplasm]
   Genes: Eint_100850-t26_1-p1
   MetaNetX MNXR99144

26. Fatty-acid-CoA thioesterase (dodecanoate), EC 3.1.2.2
   Dodecanoyl-CoA (n-C12:0CoA) + H2O => CoA + Dodecanoate (n-C12:0) + H+  (cytoplasm)
   Genes: Eint_051580-t26_1-p1
   MetaNetX MNXR99128

27. Fatty-acid-CoA ligase (octanoate transport via vectoral Co-A coupling)
   ATP [cytoplasm] + CoA [cytoplasm] + H+ [extracellular] + Octanoate (n-C8:0) [extracellular] => AMP [cytoplasm] + H+ [cytoplasm] + Octanoyl-CoA (n-C8:0CoA) [cytoplasm] + Diphosphate [cytoplasm]
   Genes: Eint_100850-t26_1-p1
   Rhea 51826, 51825; MetaNetX MNXR99206

28. Fatty-acid-CoA thioesterase (octanoate)
   H2O + Octanoyl-CoA (n-C8:0CoA) => CoA + H+ + Octanoate (n-C8:0)  (cytoplasm)
   Genes: Eint_051580-t26_1-p1
   Rhea 30145, 30143; MetaNetX MNXR99140

Genes: Eint_051580-t26_1-p1, Eint_110560-t26_1-p1, Eint_030170-t26_1-p1, Eint_010530-t26_1-p1, Eint_030250-t26_1-p1, Eint_111680-t26_1-p1, Eint_071240-t26_1-p1, Eint_100850-t26_1-p1

Subsystem: Cell Envelope Biosynthesis